Exchange and demand reactions in Fervidobacterium thailandensis FC2004
Subsystem of EMBL GEMs Fervidobacterium thailandensis FC2004, a genome-scale metabolic model of Fervidobacterium thailandensis FC2004. It holds 89 reactions.

Boundary reactions, extracellular space, both ways: D-Glucose; H2O; H+; Bicarbonate; L-Leucine; 3-Methylbutanoic acid; L-alanine-D-glutamate-meso-2,6-diaminoheptanedioate; 4-Aminobenzoate; L-Alanine; Chloride; L-Arabinose; Acetoacetate; Acetaldehyde; N-Acetyl-D-glucosamine; Phosphate; Ammonium; Adenine; L-Malate; D-Alanyl-D-alanine; L-Asparagine; D-Alanine; L-Threonine; L-Arginine; Allantoin; Maltose; Maltotriose; Starch n=1200 repeat units (300 repeat units amylose, 900 repeat units amylopectin, corresponds to potatoe starch); Amylose (n=300 repeat units, alpha-1,4-glc); N-Acetyl-D-glucosamine(anhydrous)N-Acetylmuramic acid; Fe3+; Ornithine; Potassium; Cellobiose; Butyrate (n-C4:0); Calcium; Cellulose (n=6 repeating units); Cellulose (n=4 repeating units); L-Citrulline; Magnesium; Mn2+; Co2+; Zinc; CO2; Cu2+; O2; L-Cystathionine; L-Glutamate; Deoxyribose; D-Galacturonate; Ethanolamine; Fe2+; D-Fructose; D-Galactose; D-Glucuronate; Glycerol 3-phosphate; Glycolate; Glycogen (n=1500 repeat units) (glc alpha 1,4/6 glc); Guanine; Hydrogen sulfide; L-Histidine; Hypoxanthine; L-Isoleucine; Lactose; L-Lactate; Laminaribiose; Maltoheptaose; Maltotetraose; D-Mannose; Mannobiose (beta-1,4); Mannotriose (beta-1,4); Mannotetraose; Melibiose; Undecaprenyl diphosphate; Nitrous oxide; Nitrite; Phthiocerol dimycocerosate A (Mtb); Putrescine; Pullulan (n=1200 repeat units, alpha-1,4 and alph-1,6 bounds); L-Valine; Raffinose; Spermidine; D-Ribose; Sulfur; Thymine; Trehalose; Undecaprenyl phosphate; Uracil; D-Xylose.

Boundary reactions, cytosol, leaves the system: 4-Hydroxy-benzyl alcohol.